Starch and sucrose metabolism in Lapidilactobacillus dextrinicus DSM 20335
Subsystem of Lactobacillus dextrinicus DSM 20335 (Tjmoutinho/Lactobacillus), a genome-scale metabolic model of Lapidilactobacillus dextrinicus DSM 20335. It holds 8 reactions and 9 genes.
The model file names no subsystems; reactions are grouped by the subsystem or pathway that their identifiers have in BiGG, VMH, KEGG or MetaCyc, so a group may be only a fragment of its pathway.

- Phosphate + TRHL <=> D-Glucose + beta-D-Glucose 1-phosphate in the cytosol. alpha,alpha-Trehalose:orthophosphate beta-D-glucosyltransferase (EC 2.4.1.64), encoded by 1423738_._3_._peg_._1118.
- Phosphate + Maltose <=> D-Glucose + beta-D-Glucose 1-phosphate in the cytosol. Maltose:phosphate 1-beta-D-glucosyltransferase (EC 2.4.1.8), encoded by 1423738_._3_._peg_._1118.
- H2O + Amylotriose <=> D-Glucose + Maltose in the cytosol. Maltodextrin glucosidase (maltotriose) (EC 2.4.1.8, 3.2.1.20), encoded by 1423738_._3_._peg_._1123 or 1423738_._3_._peg_._151.
- H2O + Maltose => 2 D-Glucose in the cytosol. maltose glucohydrolase (EC 3.2.1.20), encoded by (1423738_._3_._peg_._1123 or 1423738_._3_._peg_._151) or 1423738_._3_._peg_._128 or 1423738_._3_._peg_._1093.
- beta-D-Glucose 1-phosphate <=> beta-D-Glucose 6-phosphate in the cytosol. beta-D-Glucose 1-phosphate 1,6-phosphomutase (EC 5.4.2.6), encoded by 1423738_._3_._peg_._110 or 1423738_._3_._peg_._110.
- H2O + CELB => 2 beta-D-Glucose in the cytosol. cellobiose glucohydrolase (EC 3.2.1.21), encoded by 1423738_._3_._peg_._1090 or 1423738_._3_._peg_._377.
- H+ + Glucose-1-phosphate + 1,3-Bisphospho-D-glycerate <=> 3-Phosphoglycerate + alpha-D-glucose-1,6-biphosphate in the cytosol. 3-phospho-D-glyceroyl-phosphate:alpha-D-glucose-1-phosphate 6-phosphotransferase (EC 2.7.1.106), encoded by 1423738_._3_._peg_._1352.
- H2O + CELB => 2 D-Glucose in the cytosol. cellobiose glucohydrolase (EC 3.2.1.21, 3.2.1.74), encoded by 1423738_._3_._peg_._1090 or 1423738_._3_._peg_._377.